Gut microbiome atlas model msp_0414: One carbon pool by folate
Organism: Duodenibacillus massiliensis (metagenomic species pangenome msp_0414)
15 reactions.
The model file names no subsystems; reactions are grouped by the subsystem or pathway that their identifiers have in BiGG, VMH, KEGG or MetaCyc, so a group may be only a fragment of its pathway.

- NADH + H+ + Dihydrofolate -> NAD + Tetrahydrofolate in the cytosol. 5,6,7,8-Tetrahydrofolate:NAD+ oxidoreductase (EC 1.5.1.3), no gene assigned.
- ATP + Formate + Tetrahydrofolate -> ADP + Phosphate + 10-Formyltetrahydrofolate in the cytosol. Formate:tetrahydrofolate ligase (ADP-forming) (EC 3.5.4.9, 6.3.4.3), no gene assigned.
- H2O + 5-10-Methenyltetrahydrofolate <-> H+ + 10-Formyltetrahydrofolate in the cytosol. 5,10-Methenyltetrahydrofolate 5-hydrolase(decyclizing) (EC 3.5.4.9, 6.3.4.3), no gene assigned.
- 10-Formyltetrahydrofolate + L-Methionyl-tRNA -> H+ + Tetrahydrofolate + N-Formylmethionyl-tRNA in the cytosol. 10-Formyltetrahydrofolate:L-methionyl-tRNA N-formyltransferase (EC 2.1.2.9), no gene assigned.
- 2 NADP + Tetrahydrofolate -> 2 NADPH + 2 H+ + Folate in the cytosol. dihydrofolate reductase (EC 1.5.1.3), no gene assigned.
- 2 NAD + Tetrahydrofolate <-> 2 NADH + 2 H+ + Folate in the cytosol. 5,6,7,8-Tetrahydrofolate:NAD+ oxidoreductase (EC 1.5.1.3), no gene assigned.
- NADPH + H+ + Dihydrofolate -> NADP + Tetrahydrofolate in the cytosol. 5,6,7,8-Tetrahydrofolate:NADP+ oxidoreductase (EC 1.5.1.3), no gene assigned.
- NADP + 5-10-Methylenetetrahydrofolate <-> NADPH + 5-10-Methenyltetrahydrofolate in the cytosol. 5,10-methylenetetrahydrofolate:NADP+ oxidoreductase (EC 1.5.1.5), no gene assigned.
- H2O + 5-10-Methenyltetrahydrofolate <-> H+ + 5-Formyltetrahydrofolate in the cytosol. S-Aminomethyldihydrolipoylprotein:(6S)-tetrahydrofolate (EC 2.1.2.10), no gene assigned.
- ATP + 5-Formyltetrahydrofolate -> ADP + Phosphate + 5-10-Methenyltetrahydrofolate in the cytosol. 5-Formyltetrahydrofolate cyclo-ligase (ADP-forming) (EC 6.3.3.2), no gene assigned.
- H2O + 5-10-Methenyltetrahydrofolate + GAR -> 2 H+ + Tetrahydrofolate + N-Formyl-GAR in the cytosol. rxn03005 (EC 2.1.2.2), no gene assigned.
- L-Glutamate + 5-Formyltetrahydrofolate -> H+ + Tetrahydrofolate + N-Formyl-L-glutamate in the cytosol. 5-Formyltetrahydrofolate:L-glutamate N-formiminotransferase (EC 2.1.2.5), no gene assigned.
- NAD + Dihydrofolate -> NADH + H+ + Folate in the cytosol. Dihydrofolate:NAD+ oxidoreductase (EC 1.5.1.3), no gene assigned.
- NADP + Dihydrofolate -> NADPH + H+ + Folate in the cytosol. Dihydrofolate:NADP+ oxidoreductase (EC 1.5.1.3), no gene assigned.
- 2 H+ + 5-10-Methylenetetrahydrofolate + 2 Reducedferredoxin -> 5-Methyltetrahydrofolate + 2 Oxidizedferredoxin in the cytosol. 5-methyltetrahydrofolate:ferredoxin oxidoreductase (EC 1.5.7.1), no gene assigned.